One subsystem of output_orthofinder_from_IAI1 (PaulineGHG/aucomana), a genome-scale metabolic model of an organism or community that the file does not name: 4 reactions and 4 genes.

- H2O + diphosphate → H+ + 2 phosphate in the cytosol. inorganic pyrophosphatase, encoded by EcHS_A4479.
- 5-phospho-α-D-ribose 1,2-cyclic phosphate + H2O → H+ + α-D-ribose 1,5-bisphosphate in the cytosol. phosphoribosyl 1,2-cyclic phosphodiesterase, encoded by EcHS_A4333.
- α-D-ribose 1,5-bisphosphate + ATP ⇌ 5-phospho-α-D-ribose 1-diphosphate + ADP in the cytosol. ribose 1,5-bisphosphokinase, encoded by EcHS_A4335.
- adenine + 5-phospho-α-D-ribose 1-diphosphate → AMP + diphosphate in the cytosol. adenine phosphoribosyltransferase, encoded by EcHS_A0546.

Genes: EcHS_A0546, EcHS_A4479, EcHS_A4335, EcHS_A4333

Subsystem: glyphosate degradation III